Glycerophospholipid metabolism in an organism or community that the file does not name
Subsystem of PS (uditakankananonononono/mega27-02-virtual-cell), a genome-scale metabolic model of an organism or community that the file does not name. It holds 122 reactions and 19 genes.
The model file names no subsystems; reactions are grouped by the subsystem or pathway that their identifiers have in BiGG, VMH, KEGG or MetaCyc, so a group may be only a fragment of its pathway.

reaction | equation | compartment | EC | gene rule | PMID
2 acyl acyl carrier protein glycerophospho glycerol acyltransferase  n C160 | 2-Acyl-sn-glycero-3-phosphoglycerol (n-C16:1) + Cis-hexadec-9-enoyl-[acyl-carrier protein] (n-C16:1) -> Acyl carrier protein + Phosphatidylglycerol (dihexadec-9-enoyl, n-C16:1) | cytosol | - | Dsui_0308 | -
2 acyl acyl carrier protein glycerophospho glycerol acyltransferase  n C160 | 2-Acyl-sn-glycero-3-phosphoethanolamine (n-C16:1) + Cis-hexadec-9-enoyl-[acyl-carrier protein] (n-C16:1) -> Acyl carrier protein + Phosphatidylethanolamine (dihexadec-9enoyl, n-C16:1) | cytosol | - | Dsui_0308 | -
2-acyl-glycerophospho-ethanolamine acyltransferase (n-C14:0) | 2-Acyl-sn-glycero-3-phosphoethanolamine (n-C14:0) + ATP + Tetradecanoate (n-C14:0) -> AMP + Phosphatidylethanolamine (ditetradecanoyl, n-C14:0) + Diphosphate | cytosol | - | - | -
2-acyl-glycerophospho-ethanolamine acyltransferase (n-C16:0) | 2-Acyl-sn-glycero-3-phosphoethanolamine (n-C16:0) + ATP + Hexadecanoate (n-C16:0) -> AMP + Phosphatidylethanolamine (dihexadecanoyl, n-C16:0) + Diphosphate | cytosol | 2.3.1.40 | - | -
2-acyl-glycerophospho-ethanolamine acyltransferase (n-C18:0) | 2-Acyl-sn-glycero-3-phosphoethanolamine (n-C18:0) + ATP + Octadecanoate (n-C18:0) -> AMP + Phosphatidylethanolamine (dioctadecanoyl, n-C18:0) + Diphosphate | cytosol | 2.3.1.40 | - | -
2-acyl-glycerophospho-ethanolamine acyltransferase (n-C18:1) | 2-Acyl-sn-glycero-3-phosphoethanolamine (n-C18:1) + ATP + Octadecenoate (n-C18:1) -> AMP + Phosphatidylethanolamine (dioctadec-11-enoyl, n-C18:1) + Diphosphate | cytosol | - | - | -
2-acyl-glycerophospho-glycerol acyltransferase (n-C14:0) | 2-Acyl-sn-glycero-3-phosphoglycerol (n-C14:0) + ATP + Tetradecanoate (n-C14:0) -> AMP + Phosphatidylglycerol (ditetradecanoyl, n-C14:0) + Diphosphate | cytosol | - | - | -
2-acyl-glycerophospho-glycerol acyltransferase (n-C16:0) | 2-Acyl-sn-glycero-3-phosphoglycerol (n-C16:0) + ATP + Hexadecanoate (n-C16:0) -> AMP + Phosphatidylglycerol (dihexadecanoyl, n-C16:0) + Diphosphate | cytosol | - | - | -
Cardiolipin synthase (n-C16:0) | 2 Phosphatidylglycerol (dihexadecanoyl, n-C16:0) <-> Cardiolipin (tetrahexadecanoyl, n-C16:0) + Glycerol | cytosol | - | - | -
CLS | CDP-1,2-dihexadecanoylglycerol + Phosphatidylglycerol (dihexadecanoyl, n-C16:0) <-> Cardiolipin (tetrahexadecanoyl, n-C16:0) + CMP + H+ | cytosol | - | - | -
2-acyl-glycerophospho-glycerol acyltransferase (n-C18:0) | 2-Acyl-sn-glycero-3-phosphoglycerol (n-C18:0) + ATP + Octadecanoate (n-C18:0) -> AMP + Phosphatidylglycerol (dioctadecanoyl, n-C18:0) + Diphosphate | cytosol | - | - | -
2-acyl-glycerophospho-glycerol acyltransferase (n-C18:1) | 2-Acyl-sn-glycero-3-phosphoglycerol (n-C18:1) + ATP + Octadecenoate (n-C18:1) -> AMP + Phosphatidylglycerol (dioctadec-11-enoyl, n-C18:1) + Diphosphate | cytosol | - | - | -
Acyl-(acyl carrier protein):phosphate acyltransferase (C12:0) | Dodecanoyl-ACP (n-C12:0ACP) + H+ + Phosphate -> Acyl carrier protein + Dodecanoly-phosphate (n-C12:0) | cytosol | - | Dsui_2449 or (Dsui_2445 and Dsui_2449) | -
Acyl-phosphate:glycerol-3-phosphate acyltransferase (C12:0) | Dodecanoly-phosphate (n-C12:0) + Glycerol 3-phosphate -> 1-dodecanoyl-sn-glycerol 3-phosphate + H+ + Phosphate | cytosol | - | Dsui_1214 | -
1-tetradecanoyl-sn-glycerol 3-phosphate O-acyltransferase (n-C12:0) | 1-dodecanoyl-sn-glycerol 3-phosphate + Dodecanoyl-ACP (n-C12:0ACP) -> Acyl carrier protein + 1,2-didodecanoyl-sn-glycerol 3-phosphate | cytosol | 2.3.1.51 | Dsui_1202 | -
CDP-diacylglycerol synthetase (n-C12:0) | CTP + H+ + 1,2-didodecanoyl-sn-glycerol 3-phosphate -> CDP-1,2-didodecanoylglycerol + Diphosphate | cytosol | 2.7.7.41 | Dsui_2689 | -
Phosphatidylglycerol synthase (n-C12:0) | CDP-1,2-didodecanoylglycerol + Glycerol 3-phosphate -> CMP + H+ + Phosphatidylglycerophosphate (didodecanoyl, n-C12:0) | cytosol | 2.7.8.5 | Dsui_2471 | -
Phosphatidylglycerol phosphate phosphatase (n-C14:0) | H2O + Phosphatidylglycerophosphate (didodecanoyl, n-C12:0) -> Phosphatidylglycerol (didodecanoyl, n-C12:0) + Phosphate | cytosol | 3.1.3.27 | Dsui_0711 | -
Phosphatidylserine syntase (n-C12:0) | CDP-1,2-didodecanoylglycerol + L-Serine -> CMP + H+ + Phosphatidylserine (didodecanoyl, n-C12:0) | cytosol | 2.7.8.8 | Dsui_3525 | -
Phosphatidylserine decarboxylase (n-C12:0) | H+ + Phosphatidylserine (didodecanoyl, n-C12:0) -> CO2 + Phosphatidylethanolamine (didodecanoyl, n-C12:0) | cytosol | 4.1.1.65 | Dsui_3526 | -
Phosphatidate phosphatase (n-C12:0) | H2O + 1,2-didodecanoyl-sn-glycerol 3-phosphate -> 1,2-Diacyl-sn-glycerol (didodecanoyl, n-C12:0) + Phosphate | cytosol | - | - | -
Diacylglycerol kinase (n-C12:0) | 1,2-Diacyl-sn-glycerol (didodecanoyl, n-C12:0) + ATP -> ADP + H+ + 1,2-didodecanoyl-sn-glycerol 3-phosphate | cytosol | - | Dsui_0392 | -
Acyl-(acyl carrier protein):phosphate acyltransferase (C14:1) | H+ + Phosphate + Cis-tetradec-7-enoyl-[acyl-carrier protein] (n-C14:1) -> Acyl carrier protein + Tetradecanoyl-phosphate (n-C14:1) | cytosol | - | Dsui_2449 or (Dsui_2445 and Dsui_2449) | -
Acyl-phosphate:glycerol-3-phosphate acyltransferase (C14:1) | Glycerol 3-phosphate + Tetradecanoyl-phosphate (n-C14:1) -> 1-tetradec-7-enoyl-sn-glycerol 3-phosphate + H+ + Phosphate | cytosol | - | Dsui_1214 | -
1-tetradec-7-enoyl-sn-glycerol 3-phosphate O-acyltransferase (n-C14:1) | 1-tetradec-7-enoyl-sn-glycerol 3-phosphate + Cis-tetradec-7-enoyl-[acyl-carrier protein] (n-C14:1) -> Acyl carrier protein + 1,2-ditetradec-7-enoyl-sn-glycerol 3-phosphate | cytosol | 2.3.1.51 | Dsui_1202 | -
CDP-diacylglycerol synthetase (n-C14:1) | CTP + H+ + 1,2-ditetradec-7-enoyl-sn-glycerol 3-phosphate -> CDP-1,2-ditetradec-7-enoylglycerol + Diphosphate | cytosol | 2.7.7.41 | Dsui_2689 | -
Phosphatidylglycerol synthase (n-C14:1) | CDP-1,2-ditetradec-7-enoylglycerol + Glycerol 3-phosphate -> CMP + H+ + Phosphatidylglycerophosphate (ditetradec-7-enoyl, n-C14:1) | cytosol | - | Dsui_2471 | -
Phosphatidylglycerol phosphate phosphatase (n-C14:1) | H2O + Phosphatidylglycerophosphate (ditetradec-7-enoyl, n-C14:1) -> Phosphatidylglycerol (ditetradec-7-enoyl, n-C14:1) + Phosphate | cytosol | - | Dsui_0711 | -
Phosphatidylserine syntase (n-C14:1) | CDP-1,2-ditetradec-7-enoylglycerol + L-Serine -> CMP + H+ + Phosphatidylserine (ditetradec-7-enoyl, n-C14:1) | cytosol | - | Dsui_3525 | -
Phosphatidylserine decarboxylase (n-C14:1) | H+ + Phosphatidylserine (ditetradec-7-enoyl, n-C14:1) -> CO2 + Phosphatidylethanolamine (ditetradec-7-enoyl, n-C14:1) | cytosol | - | Dsui_3526 | -
Acyl-(acyl carrier protein):phosphate acyltransferase (C16:1) | H+ + Cis-hexadec-9-enoyl-[acyl-carrier protein] (n-C16:1) + Phosphate -> Acyl carrier protein + Hexadecanoyl-phosphate (n-C16:1) | cytosol | - | Dsui_2449 or (Dsui_2445 and Dsui_2449) | -
Acyl-phosphate:glycerol-3-phosphate acyltransferase (C16:1) | Glycerol 3-phosphate + Hexadecanoyl-phosphate (n-C16:1) -> 1-hexadec-9-enoyl-sn-glycerol 3-phosphate + H+ + Phosphate | cytosol | - | Dsui_1214 | -
1-hexadec-7-enoyl-sn-glycerol 3-phosphate O-acyltransferase (n-C16:1) | 1-hexadec-9-enoyl-sn-glycerol 3-phosphate + Cis-hexadec-9-enoyl-[acyl-carrier protein] (n-C16:1) -> Acyl carrier protein + 1,2-dihexadec-9-enoyl-sn-glycerol 3-phosphate | cytosol | 2.3.1.51 | Dsui_1202 | -
CDP-diacylglycerol synthetase (n-C16:1) | CTP + H+ + 1,2-dihexadec-9-enoyl-sn-glycerol 3-phosphate -> CDP-1,2-dihexadec-9-enoylglycerol + Diphosphate | cytosol | 2.7.7.41 | Dsui_2689 | -
Phosphatidylglycerol synthase (n-C16:1) | CDP-1,2-dihexadec-9-enoylglycerol + Glycerol 3-phosphate -> CMP + H+ + Phosphatidylglycerophosphate (dihexadec-9-enoyl, n-C16:1) | cytosol | 2.7.8.5 | Dsui_2471 | -
Phosphatidylglycerol phosphate phosphatase (n-C16:1) | H2O + Phosphatidylglycerophosphate (dihexadec-9-enoyl, n-C16:1) -> Phosphatidylglycerol (dihexadec-9-enoyl, n-C16:1) + Phosphate | cytosol | 3.1.3.27 | Dsui_0711 | -
Phosphatidylserine syntase (n-C16:1) | CDP-1,2-dihexadec-9-enoylglycerol + L-Serine -> CMP + H+ + Phosphatidylserine (dihexadec-9-enoyl, n-C16:1) | cytosol | 2.7.8.8 | Dsui_3525 | -
Phosphatidylserine decarboxylase (n-C16:1) | H+ + Phosphatidylserine (dihexadec-9-enoyl, n-C16:1) -> CO2 + Phosphatidylethanolamine (dihexadec-9enoyl, n-C16:1) | cytosol | 4.1.1.65 | Dsui_3526 | -
Phosphatidate phosphatase (n-C16:1) | H2O + 1,2-dihexadec-9-enoyl-sn-glycerol 3-phosphate -> 1,2-Diacyl-sn-glycerol (dihexadec-9-enoyl, n-C16:1) + Phosphate | cytosol | - | - | -
Diacylglycerol kinase (n-C16:1) | 1,2-Diacyl-sn-glycerol (dihexadec-9-enoyl, n-C16:1) + ATP -> ADP + H+ + 1,2-dihexadec-9-enoyl-sn-glycerol 3-phosphate | cytosol | - | Dsui_0392 | -
Diacylglycerol kinase (n-C14:0) | 1,2-Diacyl-sn-glycerol (ditetradecanoyl, n-C14:0) + ATP -> ADP + H+ + 1,2-ditetradecanoyl-sn-glycerol 3-phosphate | cytosol | - | Dsui_0392 | -
CDP-diacylglycerol synthetase (n-C14:0) | CTP + H+ + 1,2-ditetradecanoyl-sn-glycerol 3-phosphate -> CDP-1,2-ditetradecanoylglycerol + Diphosphate | cytosol | 2.7.7.41 | Dsui_2689 | -
Phosphatidylglycerol synthase (n-C14:0) | CDP-1,2-ditetradecanoylglycerol + Glycerol 3-phosphate -> CMP + H+ + Phosphatidylglycerophosphate (ditetradecanoyl, n-C14:0) | cytosol | - | Dsui_2471 | -
Phosphatidylglycerol phosphate phosphatase (n-C14:0) | H2O + Phosphatidylglycerophosphate (ditetradecanoyl, n-C14:0) -> Phosphatidylglycerol (ditetradecanoyl, n-C14:0) + Phosphate | cytosol | - | Dsui_0711 | -
Diacylglycerol kinase (n-C14:1) | 1,2-Diacyl-sn-glycerol (ditetradec-7-enoyl, n-C14:1) + ATP -> ADP + H+ + 1,2-ditetradec-7-enoyl-sn-glycerol 3-phosphate | cytosol | - | Dsui_0392 | -
Diacylglycerol kinase (n-C16:0) | 1,2-Diacyl-sn-glycerol (dihexadecanoyl, n-C16:0) + ATP -> ADP + H+ + 1,2-dihexadecanoyl-sn-glycerol 3-phosphate | cytosol | 2.7.1.107 | Dsui_0392 or Dsui_1621 | -
CDP-diacylglycerol synthetase (n-C16:0) | CTP + H+ + 1,2-dihexadecanoyl-sn-glycerol 3-phosphate -> CDP-1,2-dihexadecanoylglycerol + Diphosphate | cytosol | 2.7.7.41 | Dsui_2689 | -
CDPPT160 | CDP-1,2-dihexadecanoylglycerol + Myo-Inositol -> CMP + H+ + Phosphatidyl 1D myo inositol | cytosol | - | - | -
Phosphatidylglycerol synthase (n-C16:0) | CDP-1,2-dihexadecanoylglycerol + Glycerol 3-phosphate -> CMP + H+ + Phosphatidylglycerophosphate (dihexadecanoyl, n-C16:0) | cytosol | 2.7.8.5 | Dsui_2471 | -
Phosphatidylglycerol phosphate phosphatase (n-C16:0) | H2O + Phosphatidylglycerophosphate (dihexadecanoyl, n-C16:0) -> Phosphatidylglycerol (dihexadecanoyl, n-C16:0) + Phosphate | cytosol | 3.1.3.27 | Dsui_0711 | -
Diacylglycerol kinase (n-C18:0) | 1,2-Diacyl-sn-glycerol (dioctadecanoyl, n-C18:0) + ATP -> ADP + H+ + 1,2-dioctadecanoyl-sn-glycerol 3-phosphate | cytosol | - | Dsui_0392 | -
CDP-diacylglycerol synthetase (n-C18:0) | CTP + H+ + 1,2-dioctadecanoyl-sn-glycerol 3-phosphate -> CDP-1,2-dioctadecanoylglycerol + Diphosphate | cytosol | 2.7.7.41 | Dsui_2689 | -
Phosphatidylglycerol synthase (n-C18:0) | CDP-1,2-dioctadecanoylglycerol + Glycerol 3-phosphate -> CMP + H+ + Phosphatidylglycerophosphate (dioctadecanoyl, n-C18:0) | cytosol | 2.7.8.5 | Dsui_2471 | -
Phosphatidylglycerol phosphate phosphatase (n-C18:0) | H2O + Phosphatidylglycerophosphate (dioctadecanoyl, n-C18:0) -> Phosphatidylglycerol (dioctadecanoyl, n-C18:0) + Phosphate | cytosol | 3.1.3.27 | Dsui_0711 | -
Diacylglycerol kinase (n-C18:1) | 1,2-Diacyl-sn-glycerol (dioctadec-11-enoyl, n-C18:1) + ATP -> ADP + H+ + 1,2-dioctadec-11-enoyl-sn-glycerol 3-phosphate | cytosol | - | Dsui_0392 | -
CDP-diacylglycerol synthetase (n-C18:1) | CTP + H+ + 1,2-dioctadec-11-enoyl-sn-glycerol 3-phosphate -> CDP-1,2-dioctadec-11-enoylglycerol + Diphosphate | cytosol | 2.7.7.41 | Dsui_2689 | -
Phosphatidylglycerol synthase (n-C18:1) | CDP-1,2-dioctadec-11-enoylglycerol + Glycerol 3-phosphate -> CMP + H+ + Phosphatidylglycerophosphate (dioctadec-11-enoyl, n-C18:1) | cytosol | 2.7.8.5 | Dsui_2471 | -
Phosphatidylglycerol phosphate phosphatase (n-C18:1) | H2O + Phosphatidylglycerophosphate (dioctadec-11-enoyl, n-C18:1) -> Phosphatidylglycerol (dioctadec-11-enoyl, n-C18:1) + Phosphate | cytosol | 3.1.3.27 | Dsui_0711 | -
Glycerol 3 phosphate dehydrogenase  NAD | Dihydroxyacetone phosphate + H+ + NADH <-> Glycerol 3-phosphate + NAD+ | cytosol | 1.1.1.8, 1.1.1.94 | Dsui_1277 or Dsui_2329 | -
Glycerol-3-phosphate acyltransferase (C12:0) | Dodecanoyl-ACP (n-C12:0ACP) + Glycerol 3-phosphate -> 1-dodecanoyl-sn-glycerol 3-phosphate + Acyl carrier protein | cytosol | 2.3.1.15 | Dsui_2449 | -
Glycerol-3-phosphate acyltransferase (C14:1) | Glycerol 3-phosphate + Cis-tetradec-7-enoyl-[acyl-carrier protein] (n-C14:1) -> 1-tetradec-7-enoyl-sn-glycerol 3-phosphate + Acyl carrier protein | cytosol | 2.3.1.15 | Dsui_2449 | -
Glycerol-3-phosphate acyltransferase (C16:1) | Glycerol 3-phosphate + Cis-hexadec-9-enoyl-[acyl-carrier protein] (n-C16:1) -> 1-hexadec-9-enoyl-sn-glycerol 3-phosphate + Acyl carrier protein | cytosol | 2.3.1.15 | Dsui_2449 | -
Glycerophosphodiester phosphodiesterase (Glycerophosphocholine) | Sn-Glycero-3-phosphocholine + H2O -> Choline + Glycerol 3-phosphate + H+ | cytosol | 3.1.4.2, 3.1.4.46 | Dsui_3366 | -
Glycerophosphodiester phosphodiesterase (Glycerophosphoserine) | Glycerophosphoserine + H2O -> Glycerol 3-phosphate + H+ + L-Serine | cytosol | 3.1.4.46 | Dsui_3366 | -
Glycerophosphodiester phosphodiesterase (Glycerophosphoinositol) | Sn-Glycero-3-phospho-1-inositol + H2O -> Glycerol 3-phosphate + H+ + Myo-Inositol | cytosol | 3.1.4.44 | Dsui_3366 | -
Lysophospholipase L2 (2-acylglycerophosphotidate, n-C12:0) | 2-dodecanoyl-sn-glycerol 3-phosphate + H2O -> Dodecanoate (n-C12:0) + Glycerol 3-phosphate + 2 H+ | cytosol | 3.1.1.5 | - | -
Lysophospholipase L2 (2-acylglycerophosphotidate, n-C14:1) | 2-tetradec-7-enoyl-sn-glycerol 3-phosphate + H2O -> Glycerol 3-phosphate + 2 H+ + Tetradecenoate (n-C14:1) | cytosol | 3.1.1.5 | - | -
Lysophospholipase L2 (2-acylglycerophosphotidate, n-C16:1) | 2-hexadec-9-enoyl-sn-glycerol 3-phosphate + H2O -> Glycerol 3-phosphate + 2 H+ + Hexadecenoate (n-C16:1) | cytosol | - | - | -
Lysophospholipase L2 (2-acylglycerophosphoethanolamine, n-C12:0) | 2-Acyl-sn-glycero-3-phosphoethanolamine (n-C12:0) + H2O -> Dodecanoate (n-C12:0) + Sn-Glycero-3-phosphoethanolamine + H+ | cytosol | - | - | -
Glycerophosphodiester phosphodiesterase (Glycerophosphoethanolamine) | Sn-Glycero-3-phosphoethanolamine + H2O -> Ethanolamine + Glycerol 3-phosphate + H+ | cytosol | 3.1.4.2, 3.1.4.46 | Dsui_3366 | -
Lysophospholipase L2 (2-acylglycerophosphoethanolamine, n-C14:1) | 2-Acyl-sn-glycero-3-phosphoethanolamine (n-C14:1) + H2O -> Sn-Glycero-3-phosphoethanolamine + H+ + Tetradecenoate (n-C14:1) | cytosol | - | - | -
Lysophospholipase L2 (2-acylglycerophosphoglycerol, n-C12:0) | 2-Acyl-sn-glycero-3-phosphoglycerol (n-C12:0) + H2O -> Dodecanoate (n-C12:0) + Glycerophosphoglycerol + H+ | cytosol | - | - | -
Glycerophosphodiester phosphodiesterase (Glycerophosphoglycerol) | Glycerophosphoglycerol + H2O -> Glycerol 3-phosphate + Glycerol + H+ | cytosol | 3.1.4.46 | Dsui_3366 | -
Lysophospholipase L2 (2-acylglycerophosphoglycerol, n-C14:1) | 2-Acyl-sn-glycero-3-phosphoglycerol (n-C14:1) + H2O -> Glycerophosphoglycerol + H+ + Tetradecenoate (n-C14:1) | cytosol | - | - | -
Phosphatidylglycerol phosphate phosphatase (periplasm, n-C14:0) | H2O + Phosphatidylglycerophosphate (didodecanoyl, n-C12:0) -> Phosphatidylglycerol (didodecanoyl, n-C12:0) + Phosphate | periplasm | 3.1.3.27 | Dsui_0711 | -
Cardiolipin synthase (periplasmic, n-C12:0) | 2 Phosphatidylglycerol (didodecanoyl, n-C12:0) <-> Cardiolipin (tetradodecanoyl, n-C12:0) + Glycerol | periplasm | - | Dsui_1041 or Dsui_1493 | -
Cardiolipin hydrolase (periplasm, n-C12:0) | Cardiolipin (tetradodecanoyl, n-C12:0) + H2O -> H+ + 1,2-didodecanoyl-sn-glycerol 3-phosphate + Phosphatidylglycerol (didodecanoyl, n-C12:0) | periplasm | - | - | -
Phospholipase A1 (phosphatidate, n-C12:0) (periplasm) | H2O + 1,2-didodecanoyl-sn-glycerol 3-phosphate -> 2-dodecanoyl-sn-glycerol 3-phosphate + Dodecanoate (n-C12:0) | periplasm | 3.1.1.32 | Dsui_1846 | -
Phospholipase A1 (phosphatidylglycerol, n-C12:0) (periplasm) | H2O + Phosphatidylglycerol (didodecanoyl, n-C12:0) -> 2-Acyl-sn-glycero-3-phosphoglycerol (n-C12:0) + Dodecanoate (n-C12:0) + H+ | periplasm | - | Dsui_1846 | -
Cardiolipin synthase (periplasmic, n-C14:0) | 2 Phosphatidylglycerol (ditetradecanoyl, n-C14:0) <-> Cardiolipin (tetratetradecanoyl, n-C14:0) + Glycerol | periplasm | - | Dsui_1041 or Dsui_1493 | -
Cardiolipin hydrolase (periplasm, n-C14:0) | Cardiolipin (tetratetradecanoyl, n-C14:0) + H2O -> H+ + 1,2-ditetradecanoyl-sn-glycerol 3-phosphate + Phosphatidylglycerol (ditetradecanoyl, n-C14:0) | periplasm | - | - | -
Phosphatidate phosphatase (periplasmic, n-C14:0) | H2O + 1,2-ditetradecanoyl-sn-glycerol 3-phosphate -> 1,2-Diacyl-sn-glycerol (ditetradecanoyl, n-C14:0) + Phosphate | periplasm | - | - | -
Phospholipase A1 (phosphatidylglycerol, n-C14:0) (periplasm) | H2O + Phosphatidylglycerol (ditetradecanoyl, n-C14:0) -> 2-Acyl-sn-glycero-3-phosphoglycerol (n-C14:0) + H+ + Tetradecanoate (n-C14:0) | periplasm | - | Dsui_1846 | -
Cardiolipin synthase (periplasmic, n-C14:1) | 2 Phosphatidylglycerol (ditetradec-7-enoyl, n-C14:1) <-> Cardiolipin (tetratetradec-7-enoyl, n-C14:1) + Glycerol | periplasm | - | Dsui_1041 or Dsui_1493 | -
Cardiolipin hydrolase (periplasm, n-C14:1) | Cardiolipin (tetratetradec-7-enoyl, n-C14:1) + H2O -> H+ + 1,2-ditetradec-7-enoyl-sn-glycerol 3-phosphate + Phosphatidylglycerol (ditetradec-7-enoyl, n-C14:1) | periplasm | - | - | -
Phosphatidate phosphatase (periplasmic, n-C14:1) | H2O + 1,2-ditetradec-7-enoyl-sn-glycerol 3-phosphate -> 1,2-Diacyl-sn-glycerol (ditetradec-7-enoyl, n-C14:1) + Phosphate | periplasm | - | - | -
Phospholipase A1 (phosphatidate, n-C14:1) (periplasm) | H2O + 1,2-ditetradec-7-enoyl-sn-glycerol 3-phosphate -> 2-tetradec-7-enoyl-sn-glycerol 3-phosphate + Tetradecenoate (n-C14:1) | periplasm | 3.1.1.32 | Dsui_1846 | -
Phospholipase A1 (phosphatidylglycerol, n-C14:1) (periplasm) | H2O + Phosphatidylglycerol (ditetradec-7-enoyl, n-C14:1) -> 2-Acyl-sn-glycero-3-phosphoglycerol (n-C14:1) + H+ + Tetradecenoate (n-C14:1) | periplasm | - | Dsui_1846 | -
Cardiolipin synthase (periplasmic, n-C16:0) | 2 Phosphatidylglycerol (dihexadecanoyl, n-C16:0) <-> Cardiolipin (tetrahexadecanoyl, n-C16:0) + Glycerol | periplasm | - | Dsui_1041 or Dsui_1493 | -
Cardiolipin hydrolase (periplasm, n-C16:0) | Cardiolipin (tetrahexadecanoyl, n-C16:0) + H2O -> H+ + 1,2-dihexadecanoyl-sn-glycerol 3-phosphate + Phosphatidylglycerol (dihexadecanoyl, n-C16:0) | periplasm | - | - | -
Phosphatidate phosphatase (periplasmic, n-C16:0) | H2O + 1,2-dihexadecanoyl-sn-glycerol 3-phosphate -> 1,2-Diacyl-sn-glycerol (dihexadecanoyl, n-C16:0) + Phosphate | periplasm | 3.1.3.4 | - | -
Phospholipase A1 (phosphatidylglycerol, n-C16:0) (periplasm) | H2O + Phosphatidylglycerol (dihexadecanoyl, n-C16:0) -> 2-Acyl-sn-glycero-3-phosphoglycerol (n-C16:0) + H+ + Hexadecanoate (n-C16:0) | periplasm | - | Dsui_1846 | -
Cardiolipin synthase (periplasmic, n-C16:1) | 2 Phosphatidylglycerol (dihexadec-9-enoyl, n-C16:1) <-> Cardiolipin (tetrahexadec-9-enoyl, n-C16:1) + Glycerol | periplasm | - | Dsui_1041 or Dsui_1493 | -
Cardiolipin hydrolase (periplasm, n-C16:1) | Cardiolipin (tetrahexadec-9-enoyl, n-C16:1) + H2O -> H+ + 1,2-dihexadec-9-enoyl-sn-glycerol 3-phosphate + Phosphatidylglycerol (dihexadec-9-enoyl, n-C16:1) | periplasm | - | - | -
Phospholipase A1 (phosphatidate, n-C16:1) (periplasm) | H2O + 1,2-dihexadec-9-enoyl-sn-glycerol 3-phosphate -> 2-hexadec-9-enoyl-sn-glycerol 3-phosphate + Hexadecenoate (n-C16:1) | periplasm | - | Dsui_1846 | -
Phospholipase A1 (phosphatidylglycerol, n-C16:1) (periplasm) | H2O + Phosphatidylglycerol (dihexadec-9-enoyl, n-C16:1) -> 2-Acyl-sn-glycero-3-phosphoglycerol (n-C16:1) + H+ + Hexadecenoate (n-C16:1) | periplasm | - | Dsui_1846 | -
Phospholipase A2 (phosphatidylglycerol, n-C16:1) (periplasm) | H2O + Phosphatidylglycerol (dihexadec-9-enoyl, n-C16:1) -> 1-Acyl-sn-glycero-3-phosphoglycerol (n-C16:1) + H+ + Hexadecenoate (n-C16:1) | periplasm | - | Dsui_1846 | -
Lysophospholipase L1 (2-acylglycerophosphoglycerol, n-C16:1) (periplasm) | 1-Acyl-sn-glycero-3-phosphoglycerol (n-C16:1) + H2O -> Glycerophosphoglycerol + H+ + Hexadecenoate (n-C16:1) | periplasm | - | Dsui_2308 | -
Glycerophosphodiester phosphodiesterase (Glycerophosphoglycerol) | Glycerophosphoglycerol + H2O -> Glycerol 3-phosphate + Glycerol + H+ | periplasm | 3.1.4.46 | - | -
Cardiolipin synthase (periplasmic, n-C18:0) | 2 Phosphatidylglycerol (dioctadecanoyl, n-C18:0) <-> Cardiolipin (tetraoctadecanoyl, n-C18:0) + Glycerol | periplasm | - | Dsui_1041 or Dsui_1493 | -
Cardiolipin hydrolase (periplasm, n-C18:0) | Cardiolipin (tetraoctadecanoyl, n-C18:0) + H2O -> H+ + 1,2-dioctadecanoyl-sn-glycerol 3-phosphate + Phosphatidylglycerol (dioctadecanoyl, n-C18:0) | periplasm | - | - | -
Phosphatidate phosphatase (periplasmic, n-C18:0) | H2O + 1,2-dioctadecanoyl-sn-glycerol 3-phosphate -> 1,2-Diacyl-sn-glycerol (dioctadecanoyl, n-C18:0) + Phosphate | periplasm | - | - | -
Phospholipase A1 (phosphatidylglycerol, n-C18:0) (periplasm) | H2O + Phosphatidylglycerol (dioctadecanoyl, n-C18:0) -> 2-Acyl-sn-glycero-3-phosphoglycerol (n-C18:0) + H+ + Octadecanoate (n-C18:0) | periplasm | - | Dsui_1846 | -
Cardiolipin synthase (periplasmic, n-C18:1) | 2 Phosphatidylglycerol (dioctadec-11-enoyl, n-C18:1) <-> Cardiolipin (tetraoctadec-11-enoyl, n-C18:1) + Glycerol | periplasm | - | Dsui_1041 or Dsui_1493 | -
Cardiolipin hydrolase (periplasm, n-C18:1) | Cardiolipin (tetraoctadec-11-enoyl, n-C18:1) + H2O -> H+ + 1,2-dioctadec-11-enoyl-sn-glycerol 3-phosphate + Phosphatidylglycerol (dioctadec-11-enoyl, n-C18:1) | periplasm | - | - | -
Phosphatidate phosphatase (periplasmic, n-C18:1) | H2O + 1,2-dioctadec-11-enoyl-sn-glycerol 3-phosphate -> 1,2-Diacyl-sn-glycerol (dioctadec-11-enoyl, n-C18:1) + Phosphate | periplasm | - | - | -
Phospholipase A1 (phosphatidylglycerol, n-C18:1) (periplasm) | H2O + Phosphatidylglycerol (dioctadec-11-enoyl, n-C18:1) -> 2-Acyl-sn-glycero-3-phosphoglycerol (n-C18:1) + H+ + Octadecenoate (n-C18:1) | periplasm | - | Dsui_1846 | -
Phosphatidylglycerol phosphate phosphatase (periplasm, n-C14:0) | H2O + Phosphatidylglycerophosphate (ditetradecanoyl, n-C14:0) -> Phosphatidylglycerol (ditetradecanoyl, n-C14:0) + Phosphate | periplasm | - | Dsui_0711 | -
Phosphatidylglycerol phosphate phosphatase (periplasm, n-C14:1) | H2O + Phosphatidylglycerophosphate (ditetradec-7-enoyl, n-C14:1) -> Phosphatidylglycerol (ditetradec-7-enoyl, n-C14:1) + Phosphate | periplasm | - | Dsui_0711 | -
Phosphatidylglycerol phosphate phosphatase (periplasm, n-C16:0) | H2O + Phosphatidylglycerophosphate (dihexadecanoyl, n-C16:0) -> Phosphatidylglycerol (dihexadecanoyl, n-C16:0) + Phosphate | periplasm | 3.1.3.27 | Dsui_0711 | -
Phosphatidylglycerol phosphate phosphatase (periplasm, n-C16:1) | H2O + Phosphatidylglycerophosphate (dihexadec-9-enoyl, n-C16:1) -> Phosphatidylglycerol (dihexadec-9-enoyl, n-C16:1) + Phosphate | periplasm | 3.1.3.27 | Dsui_0711 | -
Phosphatidylglycerol phosphate phosphatase (periplasm, n-C18:0) | H2O + Phosphatidylglycerophosphate (dioctadecanoyl, n-C18:0) -> Phosphatidylglycerol (dioctadecanoyl, n-C18:0) + Phosphate | periplasm | 3.1.3.27 | Dsui_0711 | -
Phosphatidylglycerol phosphate phosphatase (periplasm, n-C18:1) | H2O + Phosphatidylglycerophosphate (dioctadec-11-enoyl, n-C18:1) -> Phosphatidylglycerol (dioctadec-11-enoyl, n-C18:1) + Phosphate | periplasm | 3.1.3.27 | Dsui_0711 | -
Phospholipase A1 (phosphatidylethanolamine, n-C12:0) (periplasm) | H2O + Phosphatidylethanolamine (didodecanoyl, n-C12:0) -> 2-Acyl-sn-glycero-3-phosphoethanolamine (n-C12:0) + Dodecanoate (n-C12:0) + H+ | periplasm | - | Dsui_1846 | -
Phospholipase A1 (phosphatidylethanolamine, n-C14:0) (periplasm) | H2O + Phosphatidylethanolamine (ditetradecanoyl, n-C14:0) -> 2-Acyl-sn-glycero-3-phosphoethanolamine (n-C14:0) + H+ + Tetradecanoate (n-C14:0) | periplasm | - | Dsui_1846 | -
Phospholipase A1 (phosphatidylethanolamine, n-C14:1) (periplasm) | H2O + Phosphatidylethanolamine (ditetradec-7-enoyl, n-C14:1) -> 2-Acyl-sn-glycero-3-phosphoethanolamine (n-C14:1) + H+ + Tetradecenoate (n-C14:1) | periplasm | - | Dsui_1846 | -
Phospholipase A1 (phosphatidylethanolamine, n-C16:0) (periplasm) | H2O + Phosphatidylethanolamine (dihexadecanoyl, n-C16:0) -> 2-Acyl-sn-glycero-3-phosphoethanolamine (n-C16:0) + H+ + Hexadecanoate (n-C16:0) | periplasm | 3.1.1.32 | Dsui_1846 | -
Phospholipase A1 (phosphatidylethanolamine, n-C16:1) (periplasm) | H2O + Phosphatidylethanolamine (dihexadec-9enoyl, n-C16:1) -> 2-Acyl-sn-glycero-3-phosphoethanolamine (n-C16:1) + H+ + Hexadecenoate (n-C16:1) | periplasm | - | Dsui_1846 | -
Phospholipase A1 (phosphatidylethanolamine, n-C18:0) (periplasm) | H2O + Phosphatidylethanolamine (dioctadecanoyl, n-C18:0) -> 2-Acyl-sn-glycero-3-phosphoethanolamine (n-C18:0) + H+ + Octadecanoate (n-C18:0) | periplasm | 3.1.1.32 | Dsui_1846 | -
Phospholipase A1 (phosphatidylethanolamine, n-C18:1) (periplasm) | H2O + Phosphatidylethanolamine (dioctadec-11-enoyl, n-C18:1) -> 2-Acyl-sn-glycero-3-phosphoethanolamine (n-C18:1) + H+ + Octadecenoate (n-C18:1) | periplasm | - | Dsui_1846 | -
Phospholipase A2 (phosphatidylethanolamine, n-C16:1) (periplasm) | H2O + Phosphatidylethanolamine (dihexadec-9enoyl, n-C16:1) -> 1-Acyl-sn-glycero-3-phosphoethanolamine (n-C16:1) + H+ + Hexadecenoate (n-C16:1) | periplasm | - | Dsui_1846 | -
Lysophospholipase L1 (2-acylglycerophosphoethanolamine, n-C16:1) (periplasm) | 1-Acyl-sn-glycero-3-phosphoethanolamine (n-C16:1) + H2O -> Sn-Glycero-3-phosphoethanolamine + H+ + Hexadecenoate (n-C16:1) | periplasm | - | Dsui_2308 | -

Genes: Dsui_0308, Dsui_2449, Dsui_2445, Dsui_1202, Dsui_1214, Dsui_1041, Dsui_1493, Dsui_0392, Dsui_1621, Dsui_2689, Dsui_1277, Dsui_2329, Dsui_3366, Dsui_2308, Dsui_0711, Dsui_2471, Dsui_1846, Dsui_3526, Dsui_3525